One subsystem of AGORA2 Streptococcus pneumoniae GA47751, a genome-scale metabolic model of Streptococcus pneumoniae GA47751, version 2.01: 7 reactions and 6 genes.

- 5-amino-1-(5-phospho-D-ribosyl)imidazole-4-carboxylate + proton → 5-amino-1-(5-phospho-D-ribosyl)imidazole + Carbon dioxide in the cytosol. 5aizc decarboxylase (EC 4.1.1.21), encoded by (SPAR104_RS07265 and SPAR104_RS07270) or SPAR104_RS07270 or SPAR104_RS07265. MetaNetX MNXR81638.
- 2-deoxyadenosine + hydrogenphosphate ⇌ 2-Deoxy-D-ribose 1-phosphate + Adenine in the cytosol. Purine-Nucleoside Phosphorylase (Deoxyadenosine) (EC 2.4.2.1), encoded by SPAR104_RS06785 or SPAR104_RS06765. Rhea 27745; KEGG R02557; MetaNetX MNXR103344.
- Deoxyguanosine + hydrogenphosphate ⇌ 2-Deoxy-D-ribose 1-phosphate + Guanine in the cytosol. Purine-Nucleoside Phosphorylase (Deoxyguanosine) (EC 2.4.2.1, 2.4.2.4), encoded by SPAR104_RS06785 or SPAR104_RS06765. Rhea 27741; KEGG R01969; MetaNetX MNXR103346.
- Deoxyinosine + hydrogenphosphate ⇌ 2-Deoxy-D-ribose 1-phosphate + Hypoxanthine in the cytosol. Purine-Nucleoside Phosphorylase (Deoxyinosine) (EC 2.4.2.1, 2.4.2.4), encoded by SPAR104_RS06765 or SPAR104_RS06785. Rhea 27753; KEGG R02748; MetaNetX MNXR103348.
- Inosine + hydrogenphosphate ⇌ Hypoxanthine + alpha-D-Ribose 1-phosphate in the cytosol. Purine-Nucleoside Phosphorylase (Inosine) (EC 2.4.2.1, 2.4.2.15), encoded by SPAR104_RS06765 or SPAR104_RS06785. Rhea 27649; KEGG R01863; MetaNetX MNXR103347.
- Guanosine + hydrogenphosphate ⇌ Guanine + alpha-D-Ribose 1-phosphate in the cytosol. Purine-Nucleoside Phosphorylase (Guanosine) (EC 2.4.2.1, 2.4.2.15), encoded by SPAR104_RS06765 or SPAR104_RS06785. Rhea 13236; KEGG R02147; MetaNetX MNXR103345.
- 5-Phospho-alpha-D-ribose 1-diphosphate + Xanthine → Diphosphate + Xanthosine 5-phosphate in the cytosol. xanthine phosphoribosyltransferase (EC 2.4.2.22, 2.4.2.8), encoded by SPAR104_RS14520 or SPAR104_RS12200. KEGG R02142; MetaNetX MNXR105243.

Genes: SPAR104_RS07265, SPAR104_RS07270, SPAR104_RS06785, SPAR104_RS06765, SPAR104_RS14520, SPAR104_RS12200

Subsystem: Purine catabolism